Two-component system - Campylobacter jejuni subsp. jejuni 00-2538
KEGG pathway cjeu02020
Organism: Campylobacter jejuni subsp. jejuni 00-2538 (Prokaryotes > Bacteria > Campylobacterota > Campylobacter)
Genes are placed on KEGG's reference pathway by orthology. The organism may not use every step.
Class: Environmental Information Processing > Signal transduction

Interactions and regulation (reference wiring, genes placed by orthology):
Key: -> activation, -| inhibition, => induced expression, =| repressed expression, --- binding, -+- dissociation, ..> indirect effect, -/- lost interaction, ... state change.
Potassium cation -> N565_00707 [kdpD]
the complex of N565_00264 [cheA] + N565_00018 [mcp] group (N565_00018 [mcp], N565_01845 [mcp], N565_01900 [mcp], N565_01121 [mcp], N565_01536 [mcp], N565_02500 [mcp]) + N565_00263 [cheW] -> N565_01129 [cheY]; N565_00934 [cheB]; N565_00265 [cheV] (phosphorylation)
N565_00934 [cheB] -| N565_00018 [mcp] group (demethylation)
N565_00933 [cheR] -> N565_00018 [mcp] group (methylation)

Genes:
N565_00648: phosphate-binding protein [K02040]
N565_01233: serine protease [K04771; EC 3.4.21.107]
N565_00749: flagellin [K02406]
N565_02395: flagellin [K02406]
N565_02400: flagellin [K02406]
N565_00057: RNA polymerase sigma 70 [K02405]
N565_00372: flagellar motor protein MotA [K02556]
N565_00707: histidine kinase [K07646; EC 2.7.13.3]
N565_00705: potassium transporter KtrB [K01547; EC 7.2.2.6]
N565_00001: chromosomal replication initiation protein [K02313]
N565_00702: C4-dicarboxylate transporter [K07792]
N565_01114: carbon storage regulator [K03563]
N565_01403: nucleotidyltransferase [K00990; EC 2.7.7.59]
N565_00728: glutamine synthetase [K01915; EC 6.3.1.2]
N565_01198: C4-dicarboxylate ABC transporter [K11103]
N565_00701: RNA polymerase sigma54 factor [K03092]
N565_01270: Ni/Fe hydrogenase [K03620]
N565_00933: chemotaxis protein CheR [K00575; EC 2.1.1.80]
N565_00018: histidine kinase [K03406]
N565_01845: chemotaxis protein [K03406]
N565_01900: chemotaxis protein [K03406]
N565_01121: chemotaxis protein [K03406]
N565_01536: chemotaxis protein [K03406]
N565_02500: chemotaxis protein [K03406]
N565_00263: chemotaxis protein [K03408]
N565_00264: chemotaxis protein CheA [K03407; EC 2.7.13.3]
N565_01129: chemotaxis protein CheY [K03413]
N565_00934: chemotaxis protein CheB [K03412; EC 3.1.1.61, 3.5.1.44]
N565_00265: chemotaxis protein CheY [K03415]
N565_01192: ubiquinol cytochrome C oxidoreductase [K00411; EC 7.1.1.8]
N565_01191: ubiquinol cytochrome C oxidoreductase [K00412]
N565_01190: cytochrome C [K00413]
N565_01161: cytochrome C [K08738]
N565_01520: cbb3-type cytochrome c oxidase subunit I [K00404; EC 7.1.1.9]
N565_01519: peptidase S13 [K00405]
N565_01518: cytochrome B561 [K00407]
N565_01517: cytochrome Cbb3 [K00406]
N565_00075: cytochrome C oxidase subunit II [K00425; EC 7.1.1.7]
N565_00076: cytochrome C oxidase assembly protein [K00426; EC 7.1.1.7]
N565_01044: multidrug transporter [K12340]
N565_01263: phosphotyrosine protein phosphatase [K25307; EC 3.1.3.48]
